L_lactis_3A (DriesClose/Validation-PaRMMoSaHN): menaquinol-13 biosynthesis
Organism: an organism or community that the file does not name
3 reactions and 1 gene.

reaction | equation | compartment | EC | gene rule | PMID
rxn04674_c0: rxn04674 | S-Adenosyl-L-methionine + Demethylphylloquinone -> H+ + S-Adenosyl-homocysteine + Vitamin K1 | cytosol | 2.1.1.163 | EABAIN_09005 | -
rxn08130_c0: S-adenosylmethione:2-demthylmenaquinole methyltransferase (menaquinone 8) | S-Adenosyl-L-methionine + 2-Demethylmenaquinol 8 -> H+ + S-Adenosyl-homocysteine + Menaquinol 8 | cytosol | 2.1.1.163 | EABAIN_09005 | -
rxn25456_c0: RXN-9220 | S-Adenosyl-L-methionine + 2-[(2E,6E,10E,14E,18E)-3,7,11,15,19,23-hexamethyltetracosa-2,6,10,14,18,22-hexaen-1-yl]naphthalene-1,4-diol -> H+ + S-Adenosyl-homocysteine + Menaquinol6 | cytosol | 2.1.1.163 | EABAIN_09005 | -